model_r7 (LabFisUFV/lista-GEM): Autophagy - yeast
Organism: an organism or community that the file does not name
6 reactions and 3 genes.
The model file names no subsystems; reactions are grouped by the subsystem or pathway that their identifiers have in BiGG, VMH, KEGG or MetaCyc, so a group may be only a fragment of its pathway.

1. serine palmitotransferase (r_0993), EC 2.3.1.50
   L-serine + palmitoyl-CoA → 3-ketosphinganine + CO2 + CoA  (endoplasmic reticulum)
   Genes: ODQ72563.1 and ODQ72912.1
   Note: Included by getModelFromHomology

2. L-aspartate transport (r_1188)
   H+ [vacuole] + L-asparagine [vacuole] → H+ [cytoplasm] + L-asparagine [cytoplasm]
   Genes: ODQ72587.1
   Note: Included by getModelFromHomology

3. L-glutamine transport (r_1198)
   H+ [vacuole] + L-glutamine [vacuole] → H+ [cytoplasm] + L-glutamine [cytoplasm]
   Genes: ODQ72587.1
   Note: Included by getModelFromHomology

4. L-isoleucine transport (r_1204)
   H+ [vacuole] + L-isoleucine [vacuole] → H+ [cytoplasm] + L-isoleucine [cytoplasm]
   Genes: ODQ72587.1
   Note: Included by getModelFromHomology

5. L-leucine transport, vacuoluar (r_1210)
   H+ [vacuole] + L-leucine [vacuole] → H+ [cytoplasm] + L-leucine [cytoplasm]
   Genes: ODQ72587.1
   Note: Included by getModelFromHomology

6. L-tyrosine transport (r_1222)
   H+ [vacuole] + L-tyrosine [vacuole] → H+ [cytoplasm] + L-tyrosine [cytoplasm]
   Genes: ODQ72587.1
   Note: Included by getModelFromHomology

Genes: ODQ72563.1, ODQ72912.1, ODQ72587.1